Pathway: Metabolic pathways - Pragia fontium (part 2 of 8)
KEGG pathway pfq01100
Organism: Pragia fontium (Prokaryotes > Bacteria > Enterobacteria > Pragia)
Projected from a reference pathway through KEGG orthologs, so not all of it need apply to this organism.

Histidine biosynthesis, PRPP => histidine (module M00026, complete in this genome):
Step 7: 3-(Imidazol-4-yl)-2-oxopropyl phosphate <=> L-Histidinol phosphate. L-Histidinol phosphate + 2-Oxoglutarate <=> 3-(Imidazol-4-yl)-2-oxopropyl phosphate + L-Glutamate (R03243, EC 2.6.1.9). Catalysed by histidinol-phosphate aminotransferase: QQ39_10840, QQ39_12840.
Step 8: L-Histidinol phosphate <=> L-Histidinol. L-Histidinol phosphate + H2O <=> L-Histidinol + Orthophosphate (R03013, EC 3.1.3.15). Catalysed by imidazoleglycerol-phosphate dehydratase / histidinol-phosphatase: QQ39_10845; histidinol-phosphatase: QQ39_16035.
Step 9: L-Histidinol <=> L-Histidinal. L-Histidinol + NAD+ <=> L-Histidinal + NADH + H+ (R03012, EC 1.1.1.23). Catalysed by histidinol dehydrogenase: hisD (QQ39_10835).
Step 10: L-Histidinal <=> L-Histidine. L-Histidinal + H2O + NAD+ <=> L-Histidine + NADH + H+ (R01163, EC 1.1.1.23). Catalysed by histidinol dehydrogenase: hisD.

KDO2-lipid A biosynthesis, Raetz pathway, LpxL-LpxM type (module M00060, complete in this genome):
Step 1: UDP-N-acetyl-alpha-D-glucosamine <=> UDP-3-O-(3-hydroxytetradecanoyl)-N-acetylglucosamine. (3R)-3-Hydroxytetradecanoyl-[acyl-carrier protein] + UDP-N-acetyl-alpha-D-glucosamine <=> Acyl-carrier protein + UDP-3-O-(3-hydroxytetradecanoyl)-N-acetylglucosamine (R04567, EC 2.3.1.129). Catalysed by UDP-N-acetylglucosamine acyltransferase: QQ39_13975.
Step 2: UDP-3-O-(3-hydroxytetradecanoyl)-N-acetylglucosamine <=> UDP-3-O-(3-hydroxytetradecanoyl)-D-glucosamine. UDP-3-O-(3-hydroxytetradecanoyl)-N-acetylglucosamine + H2O <=> UDP-3-O-(3-hydroxytetradecanoyl)-D-glucosamine + Acetate (R04587, EC 3.5.1.108). Catalysed by UDP-3-O-[3-hydroxymyristoyl] N-acetylglucosamine deacetylase: lpxC (QQ39_04510).
Step 3: UDP-3-O-(3-hydroxytetradecanoyl)-D-glucosamine <=> UDP-2,3-bis(3-hydroxytetradecanoyl)glucosamine. UDP-3-O-(3-hydroxytetradecanoyl)-D-glucosamine + (3R)-3-Hydroxytetradecanoyl-[acyl-carrier protein] <=> UDP-2,3-bis(3-hydroxytetradecanoyl)glucosamine + Acyl-carrier protein (R04550, EC 2.3.1.191). Catalysed by UDP-3-O-[3-hydroxymyristoyl] glucosamine N-acyltransferase: lpxD (QQ39_13985).
Step 4: UDP-2,3-bis(3-hydroxytetradecanoyl)glucosamine <=> Lipid X. UDP-2,3-bis(3-hydroxytetradecanoyl)glucosamine + H2O <=> UMP + Lipid X (R04549, EC 3.6.1.54). Catalysed by UDP-2,3-diacylglucosamine hydrolase: QQ39_06330.
Step 5: UDP-2,3-bis(3-hydroxytetradecanoyl)glucosamine + Lipid X <=> Lipid A disaccharide. UDP-2,3-bis(3-hydroxytetradecanoyl)glucosamine + Lipid X <=> UDP + Lipid A disaccharide (R04606, EC 2.4.1.182). Catalysed by lipid-A-disaccharide synthase: lpxB (QQ39_13970).
Step 6: Lipid A disaccharide <=> 2,3,2'3'-Tetrakis(3-hydroxytetradecanoyl)-D-glucosaminyl-1,6-beta-D-glucosamine 1,4'-bisphosphate. ATP + Lipid A disaccharide <=> ADP + 2,3,2'3'-Tetrakis(3-hydroxytetradecanoyl)-D-glucosaminyl-1,6-beta-D-glucosamine 1,4'-bisphosphate (R04657, EC 2.7.1.130). Catalysed by tetraacyldisaccharide 4'-kinase: lpxK (QQ39_11390).
Step 7: 2,3,2'3'-Tetrakis(3-hydroxytetradecanoyl)-D-glucosaminyl-1,6-beta-D-glucosamine 1,4'-bisphosphate <=> 3-Deoxy-D-manno-octulosonyl-lipid IV(A). 2,3,2'3'-Tetrakis(3-hydroxytetradecanoyl)-D-glucosaminyl-1,6-beta-D-glucosamine 1,4'-bisphosphate + CMP-3-deoxy-D-manno-octulosonate <=> 3-Deoxy-D-manno-octulosonyl-lipid IV(A) + CMP (R04658, EC 2.4.99.12). Catalysed by 3-deoxy-D-manno-octulosonic-acid transferase: QQ39_17060.
Step 8: 3-Deoxy-D-manno-octulosonyl-lipid IV(A) <=> KDO2-lipid IVA. 3-Deoxy-D-manno-octulosonyl-lipid IV(A) + CMP-3-deoxy-D-manno-octulosonate <=> KDO2-lipid IVA + CMP (R05074, EC 2.4.99.13). Catalysed by 3-deoxy-D-manno-octulosonic-acid transferase: QQ39_17060.
Step 9: KDO2-lipid IVA <=> Lauroyl-KDO2-lipid IV(A). Dodecanoyl-[acyl-carrier protein] + KDO2-lipid IVA <=> Lauroyl-KDO2-lipid IV(A) + Acyl-carrier protein (R05146, EC 2.3.1.241). Catalysed by Kdo2-lipid IVA lauroyltransferase/acyltransferase: QQ39_09220, QQ39_14725.
Step 10: Lauroyl-KDO2-lipid IV(A) <=> KDO2-lipid A. Tetradecanoyl-[acp] + Lauroyl-KDO2-lipid IV(A) <=> KDO2-lipid A + Acyl-carrier protein (R05075, EC 2.3.1.243). Catalysed by lauroyl-Kdo2-lipid IVA myristoyltransferase: QQ39_09975.

Lysine biosynthesis, succinyl-DAP pathway, aspartate => lysine (module M00016, complete in this genome):
Step 1: L-Aspartate <=> 4-Phospho-L-aspartate. ATP + L-Aspartate <=> ADP + 4-Phospho-L-aspartate (R00480, EC 2.7.2.4). Catalysed by aspartate kinase: QQ39_15765; bifunctional aspartokinase / homoserine dehydrogenase 1: thrA (QQ39_03920); bifunctional aspartokinase / homoserine dehydrogenase 2: metL (QQ39_16750).
Step 2: 4-Phospho-L-aspartate <=> L-Aspartate 4-semialdehyde. L-Aspartate 4-semialdehyde + Orthophosphate + NADP+ <=> 4-Phospho-L-aspartate + NADPH + H+ (R02291, EC 1.2.1.11). Catalysed by aspartate-semialdehyde dehydrogenase: QQ39_01115.
Step 3: L-Aspartate 4-semialdehyde <=> (2S,4S)-4-Hydroxy-2,3,4,5-tetrahydrodipicolinate. L-Aspartate 4-semialdehyde + Pyruvate <=> (2S,4S)-4-Hydroxy-2,3,4,5-tetrahydrodipicolinate + H2O (R10147, EC 4.3.3.7). Catalysed by 4-hydroxy-tetrahydrodipicolinate synthase: QQ39_13295.
Step 4: (2S,4S)-4-Hydroxy-2,3,4,5-tetrahydrodipicolinate <=> 2,3,4,5-Tetrahydrodipicolinate. 2,3,4,5-Tetrahydrodipicolinate + NAD+ + H2O <=> (2S,4S)-4-Hydroxy-2,3,4,5-tetrahydrodipicolinate + NADH + H+ (R04198, EC 1.17.1.8). Catalysed by 4-hydroxy-tetrahydrodipicolinate reductase: QQ39_04010. Alternatively: 2,3,4,5-Tetrahydrodipicolinate + NADP+ + H2O <=> (2S,4S)-4-Hydroxy-2,3,4,5-tetrahydrodipicolinate + NADPH + H+ (R04199, EC 1.17.1.8). Catalysed by 4-hydroxy-tetrahydrodipicolinate reductase: QQ39_04010.
Step 5: 2,3,4,5-Tetrahydrodipicolinate <=> N-Succinyl-2-L-amino-6-oxoheptanedioate. Succinyl-CoA + 2,3,4,5-Tetrahydrodipicolinate + H2O <=> CoA + N-Succinyl-2-L-amino-6-oxoheptanedioate (R04365, EC 2.3.1.117). Catalysed by 2,3,4,5-tetrahydropyridine-2,6-dicarboxylate N-succinyltransferase: dapD (QQ39_14060).
Step 6: N-Succinyl-2-L-amino-6-oxoheptanedioate <=> N-Succinyl-LL-2,6-diaminoheptanedioate. N-Succinyl-LL-2,6-diaminoheptanedioate + 2-Oxoglutarate <=> N-Succinyl-2-L-amino-6-oxoheptanedioate + L-Glutamate (R04475, EC 2.6.1.17). Catalysed by acetylornithine/N-succinyldiaminopimelate aminotransferase: argD (QQ39_01495).
Step 7: N-Succinyl-LL-2,6-diaminoheptanedioate <=> LL-2,6-Diaminoheptanedioate. N-Succinyl-LL-2,6-diaminoheptanedioate + H2O <=> Succinate + LL-2,6-Diaminoheptanedioate (R02734, EC 3.5.1.18). Catalysed by succinyl-diaminopimelate desuccinylase: QQ39_13255.
Step 8: LL-2,6-Diaminoheptanedioate <=> meso-2,6-Diaminoheptanedioate (R02735, EC 5.1.1.7). Catalysed by diaminopimelate epimerase: dapF (QQ39_17610).
Step 9: meso-2,6-Diaminoheptanedioate <=> L-Lysine. meso-2,6-Diaminoheptanedioate <=> L-Lysine + CO2 (R00451, EC 4.1.1.20). Catalysed by diaminopimelate decarboxylase: QQ39_17615.

Methionine biosynthesis, aspartate => homoserine => methionine (module M00017, complete in this genome):
Step 1: L-Aspartate <=> 4-Phospho-L-aspartate. Reaction R00480 (QQ39_15765, thrA, metL), as in step 1 of module M00016.
Step 2: 4-Phospho-L-aspartate <=> L-Aspartate 4-semialdehyde. Reaction R02291 (QQ39_01115), as in step 2 of module M00016.
Step 3: L-Aspartate 4-semialdehyde <=> L-Homoserine. L-Homoserine + NAD+ <=> L-Aspartate 4-semialdehyde + NADH + H+ (R01773, EC 1.1.1.3). Catalysed by bifunctional aspartokinase / homoserine dehydrogenase 1: thrA; bifunctional aspartokinase / homoserine dehydrogenase 2: metL. Alternatively: L-Homoserine + NADP+ <=> L-Aspartate 4-semialdehyde + NADPH + H+ (R01775, EC 1.1.1.3). Catalysed by bifunctional aspartokinase / homoserine dehydrogenase 1: thrA; bifunctional aspartokinase / homoserine dehydrogenase 2: metL.
Step 4: L-Homoserine <=> O-Succinyl-L-homoserine. Succinyl-CoA + L-Homoserine <=> CoA + O-Succinyl-L-homoserine (R01777, EC 2.3.1.46). Catalysed by homoserine O-succinyltransferase/O-acetyltransferase: QQ39_15800.
Step 5: O-Succinyl-L-homoserine <=> L-Cystathionine. O-Succinyl-L-homoserine + L-Cysteine <=> L-Cystathionine + Succinate (R03260, EC 2.5.1.48). Catalysed by cystathionine gamma-synthase: QQ39_16755.
Step 6: From the product of step 3: L-Homoserine <=> O-Phospho-L-homoserine. ATP + L-Homoserine <=> ADP + O-Phospho-L-homoserine (R01771, EC 2.7.1.39). Catalysed by homoserine kinase: QQ39_03925.
Step 7: O-Phospho-L-homoserine <=> L-Cystathionine. Reaction R13363. No gene is listed for this step.
Step 8: L-Cystathionine <=> L-Homocysteine. L-Cystathionine + H2O <=> L-Homocysteine + Ammonia + Pyruvate (R01286, EC 4.4.1.13). Catalysed by cysteine-S-conjugate beta-lyase: QQ39_00930; cysteine-S-conjugate beta-lyase: QQ39_10150.
Step 9: L-Homocysteine <=> L-Methionine. 5-Methyltetrahydrofolate + L-Homocysteine <=> Tetrahydrofolate + L-Methionine (R00946, EC 2.1.1.13). Catalysed by 5-methyltetrahydrofolate--homocysteine methyltransferase: metH (QQ39_15795). Alternatively: 5-Methyltetrahydropteroyltri-L-glutamate + L-Homocysteine <=> Tetrahydropteroyltri-L-glutamate + L-Methionine (R04405, EC 2.1.1.14). Catalysed by 5-methyltetrahydropteroyltriglutamate--homocysteine methyltransferase: QQ39_17525.

Pimeloyl-ACP biosynthesis, BioC-BioH pathway, malonyl-ACP => pimeloyl-ACP (module M00572, complete in this genome):
Step 1: Malonyl-[acyl-carrier protein] <=> Malonyl-[acp] methyl ester. S-Adenosyl-L-methionine + Malonyl-[acyl-carrier protein] <=> S-Adenosyl-L-homocysteine + Malonyl-[acp] methyl ester (R09543, EC 2.1.1.197). Catalysed by malonyl-CoA O-methyltransferase: QQ39_12390.
Step 2: Malonyl-[acp] methyl ester <=> 3-Ketoglutaryl-[acp] methyl ester. Malonyl-[acp] methyl ester + Malonyl-[acyl-carrier protein] <=> 3-Ketoglutaryl-[acp] methyl ester + CO2 + Acyl-carrier protein (R10115, EC 2.3.1.179, 2.3.1.41). Catalysed by 3-oxoacyl-[acyl-carrier-protein] synthase I: QQ39_00260, QQ39_05680, QQ39_05945; 3-oxoacyl-[acyl-carrier-protein] synthase II: QQ39_00245, QQ39_09045.
Step 3: 3-Ketoglutaryl-[acp] methyl ester <=> 3-Hydroxyglutaryl-[acp] methyl ester. 3-Ketoglutaryl-[acp] methyl ester + NADPH + H+ <=> 3-Hydroxyglutaryl-[acp] methyl ester + NADP+ (R10116, EC 1.1.1.100). Catalysed by 3-oxoacyl-[acyl-carrier protein] reductase: fabG, QQ39_01775, QQ39_03545, QQ39_08750, QQ39_10205.
Step 4: 3-Hydroxyglutaryl-[acp] methyl ester <=> Enoylglutaryl-[acp] methyl ester. 3-Hydroxyglutaryl-[acp] methyl ester <=> Enoylglutaryl-[acp] methyl ester + H2O (R10117, EC 4.2.1.59). Catalysed by 3-hydroxyacyl-[acyl-carrier-protein] dehydratase: QQ39_13980.
Step 5: Enoylglutaryl-[acp] methyl ester <=> Glutaryl-[acp] methyl ester. Enoylglutaryl-[acp] methyl ester + NADPH + H+ <=> Glutaryl-[acp] methyl ester + NADP+ (R10118, EC 1.3.1.10). Catalysed by enoyl-[acyl-carrier protein] reductase I: QQ39_09285.
Step 6: Glutaryl-[acp] methyl ester <=> 3-Ketopimeloyl-[acp] methyl ester. Glutaryl-[acp] methyl ester + Malonyl-[acyl-carrier protein] <=> 3-Ketopimeloyl-[acp] methyl ester + CO2 + Acyl-carrier protein (R10119, EC 2.3.1.179, 2.3.1.41). Catalysed by 3-oxoacyl-[acyl-carrier-protein] synthase I: QQ39_00260, QQ39_05680, QQ39_05945; 3-oxoacyl-[acyl-carrier-protein] synthase II: QQ39_00245, QQ39_09045.
Step 7: 3-Ketopimeloyl-[acp] methyl ester <=> 3-Hydroxypimeloyl-[acp] methyl ester. 3-Ketopimeloyl-[acp] methyl ester + NADPH + H+ <=> 3-Hydroxypimeloyl-[acp] methyl ester + NADP+ (R10120, EC 1.1.1.100). Catalysed by 3-oxoacyl-[acyl-carrier protein] reductase: fabG, QQ39_01775, QQ39_03545, QQ39_08750, QQ39_10205.
Step 8: 3-Hydroxypimeloyl-[acp] methyl ester <=> Enoylpimeloyl-[acp] methyl ester. 3-Hydroxypimeloyl-[acp] methyl ester <=> Enoylpimeloyl-[acp] methyl ester + H2O (R10121, EC 4.2.1.59). Catalysed by 3-hydroxyacyl-[acyl-carrier-protein] dehydratase: QQ39_13980.
Step 9: Enoylpimeloyl-[acp] methyl ester <=> Pimeloyl-[acyl-carrier protein] methyl ester. Enoylpimeloyl-[acp] methyl ester + NADPH + H+ <=> Pimeloyl-[acyl-carrier protein] methyl ester + NADP+ (R10122, EC 1.3.1.10). Catalysed by enoyl-[acyl-carrier protein] reductase I: QQ39_09285.
Step 10: Pimeloyl-[acyl-carrier protein] methyl ester <=> Pimeloyl-[acyl-carrier protein]. Pimeloyl-[acyl-carrier protein] methyl ester + H2O <=> Pimeloyl-[acyl-carrier protein] + Methanol (R09725, EC 3.1.1.85). Catalysed by pimeloyl-[acyl-carrier protein] methyl ester esterase: QQ39_01300.

Riboflavin biosynthesis, plants and bacteria, GTP => riboflavin/FMN/FAD (module M00125, complete in this genome):
Step 1: GTP <=> 2,5-Diamino-6-(5-phospho-D-ribosylamino)pyrimidin-4(3H)-one. GTP + 4 H2O <=> Formate + 2,5-Diamino-6-(5-phospho-D-ribosylamino)pyrimidin-4(3H)-one + 2 Orthophosphate (R00425, EC 3.5.4.25). Catalysed by GTP cyclohydrolase II: ribA (QQ39_08220).
Step 2: 2,5-Diamino-6-(5-phospho-D-ribosylamino)pyrimidin-4(3H)-one <=> 5-Amino-6-(5'-phosphoribosylamino)uracil. 2,5-Diamino-6-(5-phospho-D-ribosylamino)pyrimidin-4(3H)-one + H2O <=> 5-Amino-6-(5'-phosphoribosylamino)uracil + Ammonia (R03459, EC 3.5.4.26). Catalysed by diaminohydroxyphosphoribosylaminopyrimidine deaminase / 5-amino-6-(5-phosphoribosylamino)uracil reductase: ribD (QQ39_12365).
Step 3: 5-Amino-6-(5'-phosphoribosylamino)uracil <=> 5-Amino-6-(5'-phospho-D-ribitylamino)uracil. 5-Amino-6-(5'-phospho-D-ribitylamino)uracil + NADP+ <=> 5-Amino-6-(5'-phosphoribosylamino)uracil + NADPH + H+ (R03458, EC 1.1.1.193). Catalysed by diaminohydroxyphosphoribosylaminopyrimidine deaminase / 5-amino-6-(5-phosphoribosylamino)uracil reductase: ribD.
Step 4: 5-Amino-6-(5'-phospho-D-ribitylamino)uracil <=> 5-Amino-6-(1-D-ribitylamino)uracil. 5-Amino-6-(5'-phospho-D-ribitylamino)uracil + H2O <=> 5-Amino-6-(1-D-ribitylamino)uracil + Orthophosphate (R07280, EC 3.1.3.104). Catalysed by FMN hydrolase / 5-amino-6-(5-phospho-D-ribitylamino)uracil phosphatase: QQ39_17595.
Step 5: New starting compound: D-Ribulose 5-phosphate <=> L-3,4-Dihydroxybutan-2-one 4-phosphate. D-Ribulose 5-phosphate <=> L-3,4-Dihydroxybutan-2-one 4-phosphate + Formate (R07281, EC 4.1.99.12). Catalysed by 3,4-dihydroxy 2-butanone 4-phosphate synthase: ribB (QQ39_14705).
Step 6: 5-Amino-6-(1-D-ribitylamino)uracil + L-3,4-Dihydroxybutan-2-one 4-phosphate <=> 6,7-Dimethyl-8-(D-ribityl)lumazine. 5-Amino-6-(1-D-ribitylamino)uracil + L-3,4-Dihydroxybutan-2-one 4-phosphate <=> 6,7-Dimethyl-8-(D-ribityl)lumazine + 2 H2O + Orthophosphate (R04457, EC 2.5.1.78). Catalysed by 6,7-dimethyl-8-ribityllumazine synthase: ribH (QQ39_12360).
Step 7: 6,7-Dimethyl-8-(D-ribityl)lumazine <=> Riboflavin. 2 6,7-Dimethyl-8-(D-ribityl)lumazine <=> Riboflavin + 5-Amino-6-(1-D-ribitylamino)uracil (R00066, EC 2.5.1.9). Catalysed by riboflavin synthase: QQ39_09395.
Step 8: Riboflavin <=> FMN. ATP + Riboflavin <=> ADP + FMN (R00549, EC 2.7.1.26). Catalysed by riboflavin kinase / FMN adenylyltransferase: QQ39_03990.
Step 9: FMN <=> FAD. ATP + FMN <=> Diphosphate + FAD (R00161, EC 2.7.7.2). Catalysed by riboflavin kinase / FMN adenylyltransferase: QQ39_03990.

Menaquinone biosynthesis, chorismate (+ polyprenyl-PP) => menaquinol (module M00116, complete in this genome):
Step 1: Chorismate <=> Isochorismate (R01717, EC 5.4.4.2). Catalysed by menaquinone-specific isochorismate synthase: QQ39_12055.
Step 2: Isochorismate <=> 2-Succinyl-5-enolpyruvyl-6-hydroxy-3-cyclohexene-1-carboxylate. Isochorismate + 2-Oxoglutarate <=> 2-Succinyl-5-enolpyruvyl-6-hydroxy-3-cyclohexene-1-carboxylate + CO2 (R08165, EC 2.2.1.9). Catalysed by 2-succinyl-5-enolpyruvyl-6-hydroxy-3-cyclohexene-1-carboxylate synthase: QQ39_12010.
Step 3: 2-Succinyl-5-enolpyruvyl-6-hydroxy-3-cyclohexene-1-carboxylate <=> (1R,6R)-6-Hydroxy-2-succinylcyclohexa-2,4-diene-1-carboxylate. 2-Succinyl-5-enolpyruvyl-6-hydroxy-3-cyclohexene-1-carboxylate <=> (1R,6R)-6-Hydroxy-2-succinylcyclohexa-2,4-diene-1-carboxylate + Pyruvate (R08166, EC 4.2.99.20). Catalysed by 2-succinyl-6-hydroxy-2,4-cyclohexadiene-1-carboxylate synthase: QQ39_12005.
Step 4: (1R,6R)-6-Hydroxy-2-succinylcyclohexa-2,4-diene-1-carboxylate <=> 2-Succinylbenzoate. 2-Succinylbenzoate + H2O <=> (1R,6R)-6-Hydroxy-2-succinylcyclohexa-2,4-diene-1-carboxylate (R04031, EC 4.2.1.113). Catalysed by o-succinylbenzoate synthase: QQ39_11995.
Step 5: 2-Succinylbenzoate <=> 2-Succinylbenzoyl-CoA. ATP + 2-Succinylbenzoate + CoA <=> AMP + Diphosphate + 2-Succinylbenzoyl-CoA (R04030, EC 6.2.1.26). Catalysed by o-succinylbenzoate---CoA ligase: QQ39_11990.
Step 6: 2-Succinylbenzoyl-CoA <=> 1,4-Dihydroxy-2-naphthoyl-CoA. 2-Succinylbenzoyl-CoA <=> 1,4-Dihydroxy-2-naphthoyl-CoA + H2O (R07263, EC 4.1.3.36). Catalysed by naphthoate synthase: QQ39_12000.
Step 7: 1,4-Dihydroxy-2-naphthoyl-CoA <=> 1,4-Dihydroxy-2-naphthoate. 1,4-Dihydroxy-2-naphthoyl-CoA + H2O <=> 1,4-Dihydroxy-2-naphthoate + CoA (R07262, EC 3.1.2.28). Catalysed by 1,4-dihydroxy-2-naphthoyl-CoA hydrolase: QQ39_08540.
Step 8: 1,4-Dihydroxy-2-naphthoate + all-trans-Polyprenyl diphosphate <=> Demethylmenaquinol. all-trans-Polyprenyl diphosphate + 1,4-Dihydroxy-2-naphthoate <=> Demethylmenaquinol + Diphosphate + CO2 (R10757, EC 2.5.1.74). Catalysed by 1,4-dihydroxy-2-naphthoate polyprenyltransferase: QQ39_16795.
Step 9: Demethylmenaquinol <=> Menaquinol. Demethylmenaquinol + S-Adenosyl-L-methionine <=> Menaquinol + S-Adenosyl-L-homocysteine (R09736, EC 2.1.1.163). Catalysed by demethylmenaquinone methyltransferase / 2-methoxy-6-polyprenyl-1,4-benzoquinol methylase: ubiE (QQ39_01050).

Ubiquinone biosynthesis, prokaryotes, chorismate (+ polyprenyl-PP) => ubiquinol (module M00117, complete in this genome):
Step 1: Chorismate <=> 4-Hydroxybenzoate. 4-Hydroxybenzoate + Pyruvate <=> Chorismate (R01302, EC 4.1.3.40). Catalysed by chorismate lyase: ubiC (QQ39_15735).
Step 2: 4-Hydroxybenzoate + all-trans-Polyprenyl diphosphate <=> 4-Hydroxy-3-polyprenylbenzoate. all-trans-Polyprenyl diphosphate + 4-Hydroxybenzoate <=> 4-Hydroxy-3-polyprenylbenzoate + Diphosphate (R05000, EC 2.5.1.39). Catalysed by 4-hydroxybenzoate polyprenyltransferase: ubiA (QQ39_15730).
Step 3: 4-Hydroxy-3-polyprenylbenzoate <=> 2-Polyprenylphenol. 2-Polyprenylphenol + CO2 <=> 4-Hydroxy-3-polyprenylbenzoate (R04985, EC 4.1.1.98). Catalysed by 4-hydroxy-3-polyprenylbenzoate decarboxylase: QQ39_01100; flavin prenyltransferase: QQ39_12205.
Step 4: 2-Polyprenylphenol <=> 2-Polyprenyl-6-hydroxyphenol. 2-Polyprenylphenol + NADPH + H+ + Oxygen <=> 2-Polyprenyl-6-hydroxyphenol + NADP+ + H2O (R08768, EC 1.14.13.240). Catalysed by 2-polyprenylphenol 6-hydroxylase: QQ39_03230.
Step 5: 2-Polyprenyl-6-hydroxyphenol <=> 2-Polyprenyl-6-methoxyphenol. 2-Polyprenyl-6-hydroxyphenol + S-Adenosyl-L-methionine <=> 2-Polyprenyl-6-methoxyphenol + S-Adenosyl-L-homocysteine (R08769, EC 2.1.1.222). Catalysed by 2-polyprenyl-6-hydroxyphenyl methylase / 3-demethylubiquinone-9 3-methyltransferase: QQ39_11935.
Step 6: 2-Polyprenyl-6-methoxyphenol <=> 2-Methoxy-6-all-trans-polyprenyl-1,4-benzoquinol. 2-Polyprenyl-6-methoxyphenol + Oxygen <=> 2-Methoxy-6-all-trans-polyprenyl-1,4-benzoquinol + H2O (R12658, EC 1.14.13.-). Catalysed by 2-octaprenyl-6-methoxyphenol hydroxylase: QQ39_03225.
Step 7: 2-Methoxy-6-all-trans-polyprenyl-1,4-benzoquinol <=> 5-Methoxy-2-methyl-3-(all-trans-polyprenyl)benzene-1,4-diol. S-Adenosyl-L-methionine + 2-Methoxy-6-all-trans-polyprenyl-1,4-benzoquinol <=> S-Adenosyl-L-homocysteine + 5-Methoxy-2-methyl-3-(all-trans-polyprenyl)benzene-1,4-diol (R09737, EC 2.1.1.201). Catalysed by demethylmenaquinone methyltransferase / 2-methoxy-6-polyprenyl-1,4-benzoquinol methylase: ubiE.
Step 8: 5-Methoxy-2-methyl-3-(all-trans-polyprenyl)benzene-1,4-diol <=> 3-Demethylubiquinol. 5-Methoxy-2-methyl-3-(all-trans-polyprenyl)benzene-1,4-diol + Reduced acceptor + Oxygen <=> 3-Demethylubiquinol + Acceptor + H2O (R12067, EC 1.14.99.60). Catalysed by 3-demethoxyubiquinol 3-hydroxylase: ubiF (QQ39_07095).
Step 9: 3-Demethylubiquinol <=> Ubiquinol. S-Adenosyl-L-methionine + 3-Demethylubiquinol <=> S-Adenosyl-L-homocysteine + Ubiquinol (R12657, EC 2.1.1.64). Catalysed by 2-polyprenyl-6-hydroxyphenyl methylase / 3-demethylubiquinone-9 3-methyltransferase: QQ39_11935.

Thiamine biosynthesis, prokaryotes, AIR (+ DXP/tyrosine) => TMP/TPP (module M00127, complete in this genome):
Step 1: Sulfur-carrier protein <=> Adenylyl-[sulfur-carrier protein]. Sulfur-carrier protein + ATP <=> Adenylyl-[sulfur-carrier protein] + Diphosphate (R07459, EC 2.7.7.73). Catalysed by sulfur carrier protein ThiS adenylyltransferase: QQ39_15885.
Step 2: Adenylyl-[sulfur-carrier protein] <=> Thiocarboxy-[sulfur-carrier protein]. [Enzyme]-S-sulfanylcysteine + Adenylyl-[sulfur-carrier protein] + Reduced acceptor <=> AMP + Thiocarboxy-[sulfur-carrier protein] + [Enzyme]-cysteine + Acceptor (R07461, EC 2.8.1.4). Catalysed by tRNA uracil 4-sulfurtransferase: QQ39_12325.
Step 3: New starting compound: L-Tyrosine <=> Iminoglycine. L-Tyrosine + S-Adenosyl-L-methionine + Reduced acceptor <=> Iminoglycine + 4-Cresol + 5'-Deoxyadenosine + L-Methionine + Acceptor (R10246, EC 4.1.99.19). Catalysed by 2-iminoacetate synthase: thiH (QQ39_15900).
Step 4: 1-Deoxy-D-xylulose 5-phosphate + Iminoglycine + Thiocarboxy-[sulfur-carrier protein] <=> 2-[(2R,5Z)-2-Carboxy-4-methylthiazol-5(2H)-ylidene]ethyl phosphate. 1-Deoxy-D-xylulose 5-phosphate + Iminoglycine + Thiocarboxy-[sulfur-carrier protein] <=> 2-[(2R,5Z)-2-Carboxy-4-methylthiazol-5(2H)-ylidene]ethyl phosphate + Sulfur-carrier protein + 2 H2O (R10247, EC 2.8.1.10). Catalysed by thiazole synthase: QQ39_15895.
Step 5: 2-[(2R,5Z)-2-Carboxy-4-methylthiazol-5(2H)-ylidene]ethyl phosphate <=> 2-(2-Carboxy-4-methylthiazol-5-yl)ethyl phosphate. Reaction R09977. No gene is listed for this step.
Step 6: New starting compound: Aminoimidazole ribotide <=> 4-Amino-2-methyl-5-(phosphooxymethyl)pyrimidine. Aminoimidazole ribotide + S-Adenosyl-L-methionine <=> 4-Amino-2-methyl-5-(phosphooxymethyl)pyrimidine + 5'-Deoxyadenosine + L-Methionine + Formate + CO (R03472, EC 4.1.99.17). Catalysed by phosphomethylpyrimidine synthase: QQ39_15875.
Step 7: 4-Amino-2-methyl-5-(phosphooxymethyl)pyrimidine <=> 4-Amino-5-hydroxymethyl-2-methylpyrimidine diphosphate. ATP + 4-Amino-2-methyl-5-(phosphooxymethyl)pyrimidine <=> ADP + 4-Amino-5-hydroxymethyl-2-methylpyrimidine diphosphate (R04509, EC 2.7.4.7). Catalysed by hydroxymethylpyrimidine/phosphomethylpyrimidine kinase: QQ39_13375.
Step 8: 4-Amino-5-hydroxymethyl-2-methylpyrimidine diphosphate + 2-(2-Carboxy-4-methylthiazol-5-yl)ethyl phosphate <=> Thiamin monophosphate. 4-Amino-5-hydroxymethyl-2-methylpyrimidine diphosphate + 2-(2-Carboxy-4-methylthiazol-5-yl)ethyl phosphate <=> Thiamin monophosphate + Diphosphate + CO2 (R10712, EC 2.5.1.3). Catalysed by thiamine-phosphate pyrophosphorylase: QQ39_15880.
Step 9: Thiamin monophosphate <=> Thiamin diphosphate. ATP + Thiamin monophosphate <=> ADP + Thiamin diphosphate (R00617, EC 2.7.4.16). Catalysed by thiamine-monophosphate kinase: QQ39_12350.

Deoxyribonucleotide biosynthesis, ADP/GDP/CDP/UDP => dATP/dGTP/dCTP/dUTP (module M00053, complete in this genome):
Step 1: ADP <=> dADP. dADP + Thioredoxin disulfide + H2O <=> Thioredoxin + ADP (R02017, EC 1.17.4.1). Catalysed by ribonucleoside-diphosphate reductase alpha chain: QQ39_11940; ribonucleoside-diphosphate reductase beta chain: QQ39_11945.
Step 2: dADP <=> dATP. ATP + dADP <=> ADP + dATP (R01137, EC 2.7.4.6). Catalysed by nucleoside-diphosphate kinase: QQ39_13625.
Step 3: New starting compound: GDP <=> dGDP. dGDP + Thioredoxin disulfide + H2O <=> GDP + Thioredoxin (R02019, EC 1.17.4.1). Catalysed by ribonucleoside-diphosphate reductase alpha chain: QQ39_11940; ribonucleoside-diphosphate reductase beta chain: QQ39_11945.
Step 4: dGDP <=> dGTP. ATP + dGDP <=> ADP + dGTP (R01857, EC 2.7.4.6). Catalysed by nucleoside-diphosphate kinase: QQ39_13625.
Step 5: New starting compound: CDP <=> dCDP. dCDP + Thioredoxin disulfide + H2O <=> Thioredoxin + CDP (R02024, EC 1.17.4.1). Catalysed by ribonucleoside-diphosphate reductase alpha chain: QQ39_11940; ribonucleoside-diphosphate reductase beta chain: QQ39_11945.
Step 6: dCDP <=> dCTP. ATP + dCDP <=> ADP + dCTP (R02326, EC 2.7.4.6). Catalysed by nucleoside-diphosphate kinase: QQ39_13625.
Step 7: New starting compound: UDP <=> dUDP. dUDP + Thioredoxin disulfide + H2O <=> Thioredoxin + UDP (R02018, EC 1.17.4.1). Catalysed by ribonucleoside-diphosphate reductase alpha chain: QQ39_11940; ribonucleoside-diphosphate reductase beta chain: QQ39_11945.
Step 8: dUDP <=> dUTP. ATP + dUDP <=> ADP + dUTP (R02331, EC 2.7.4.6). Catalysed by nucleoside-diphosphate kinase: QQ39_13625.

Gluconeogenesis, oxaloacetate => fructose-6P (module M00003, complete in this genome):
Step 1: Oxaloacetate <=> Phosphoenolpyruvate. ATP + Oxaloacetate <=> ADP + Phosphoenolpyruvate + CO2 (R00341, EC 4.1.1.49). Catalysed by phosphoenolpyruvate carboxykinase (ATP): QQ39_01350.
Step 2: Phosphoenolpyruvate <=> 2-Phospho-D-glycerate. 2-Phospho-D-glycerate <=> Phosphoenolpyruvate + H2O (R00658, EC 4.2.1.11). Catalysed by enolase 1/2/3: eno (QQ39_05425).
Step 3: 2-Phospho-D-glycerate <=> 3-Phospho-D-glycerate (R01518, EC 5.4.2.11, 5.4.2.12). Catalysed by 2,3-bisphosphoglycerate-dependent phosphoglycerate mutase: gpmA (QQ39_07425); 2,3-bisphosphoglycerate-independent phosphoglycerate mutase: QQ39_16995; 2,3-bisphosphoglycerate-dependent phosphoglycerate mutase: QQ39_03895.
Step 4: 3-Phospho-D-glycerate <=> 3-Phospho-D-glyceroyl phosphate. ATP + 3-Phospho-D-glycerate <=> ADP + 3-Phospho-D-glyceroyl phosphate (R01512, EC 2.7.2.3). Catalysed by phosphoglycerate kinase: QQ39_03135.
Step 5: 3-Phospho-D-glyceroyl phosphate <=> D-Glyceraldehyde 3-phosphate. D-Glyceraldehyde 3-phosphate + Orthophosphate + NAD+ <=> 3-Phospho-D-glyceroyl phosphate + NADH + H+ (R01061, EC 1.2.1.12). Catalysed by glyceraldehyde 3-phosphate dehydrogenase (phosphorylating): QQ39_11260.
Step 6: D-Glyceraldehyde 3-phosphate <=> Glycerone phosphate (R01015, EC 5.3.1.1). Catalysed by triosephosphate isomerase (TIM): QQ39_16940.
Step 7: Glycerone phosphate + D-Glyceraldehyde 3-phosphate <=> D-Fructose 1,6-bisphosphate. D-Fructose 1,6-bisphosphate <=> Glycerone phosphate + D-Glyceraldehyde 3-phosphate (R01068, EC 4.1.2.13). Catalysed by fructose-bisphosphate aldolase, class II: QQ39_03140.
Step 8: D-Fructose 1,6-bisphosphate <=> D-Fructose 6-phosphate. D-Fructose 1,6-bisphosphate + H2O <=> D-Fructose 6-phosphate + Orthophosphate (R00762, EC 3.1.3.11). Catalysed by fructose-1,6-bisphosphatase II: QQ39_16820; fructose-1,6-bisphosphatase I: QQ39_02290.

Ubiquinone biosynthesis, O2-independent, prokaryotes, chorismate (+ polyprenyl-PP) => ubiquinol (module M00989, complete in this genome):
Step 1: Chorismate <=> 4-Hydroxybenzoate. Reaction R01302 (ubiC), as in step 1 of module M00117.
Step 2: 4-Hydroxybenzoate + all-trans-Polyprenyl diphosphate <=> 4-Hydroxy-3-polyprenylbenzoate. Reaction R05000 (ubiA), as in step 2 of module M00117.
Step 3: 4-Hydroxy-3-polyprenylbenzoate <=> 2-Polyprenylphenol. Reaction R04985 (QQ39_01100, QQ39_12205), as in step 3 of module M00117.
Step 4: 2-Polyprenylphenol <=> 2-Polyprenyl-6-hydroxyphenol. 2-Polyprenylphenol + Prephenate + Acceptor <=> 2-Polyprenyl-6-hydroxyphenol + Phenylpyruvate + CO2 + Reduced acceptor (R13439, EC 1.97.1.15). Catalysed by 2-(all-trans-polyprenyl)phenol 6-hydroxylase (prephenate) UbiU: QQ39_02595; 2-(all-trans-polyprenyl)phenol 6-hydroxylase (prephenate) UbiV: QQ39_02590.
Step 5: 2-Polyprenyl-6-hydroxyphenol <=> 2-Polyprenyl-6-methoxyphenol. Reaction R08769 (QQ39_11935), as in step 5 of module M00117.
Step 6: 2-Polyprenyl-6-methoxyphenol <=> 2-Methoxy-6-all-trans-polyprenyl-1,4-benzoquinol. 2-Polyprenyl-6-methoxyphenol + Prephenate + Acceptor <=> 2-Methoxy-6-all-trans-polyprenyl-1,4-benzoquinol + Phenylpyruvate + CO2 + Reduced acceptor (R13440, EC 1.97.1.15). Catalysed by 2-(all-trans-polyprenyl)phenol 6-hydroxylase (prephenate) UbiU: QQ39_02595; 2-(all-trans-polyprenyl)phenol 6-hydroxylase (prephenate) UbiV: QQ39_02590.
Step 7: 2-Methoxy-6-all-trans-polyprenyl-1,4-benzoquinol <=> 5-Methoxy-2-methyl-3-(all-trans-polyprenyl)benzene-1,4-diol. Reaction R09737 (ubiE), as in step 7 of module M00117.
Step 8: 5-Methoxy-2-methyl-3-(all-trans-polyprenyl)benzene-1,4-diol <=> 3-Demethylubiquinol. 5-Methoxy-2-methyl-3-(all-trans-polyprenyl)benzene-1,4-diol + Prephenate + Acceptor <=> 3-Demethylubiquinol + Phenylpyruvate + CO2 + Reduced acceptor (R13441, EC 1.97.1.15). Catalysed by 2-(all-trans-polyprenyl)phenol 6-hydroxylase (prephenate) UbiU: QQ39_02595; 2-(all-trans-polyprenyl)phenol 6-hydroxylase (prephenate) UbiV: QQ39_02590.
Step 9: 3-Demethylubiquinol <=> Ubiquinol. Reaction R12657 (QQ39_11935), as in step 9 of module M00117.

PreQ1 biosynthesis, GTP => 7-Aminomethyl-7-deazaguanine (module M00988, complete in this genome):
Step 1: GTP <=> Formamidopyrimidine nucleoside triphosphate. Reaction R00428 (folE), as in step 1 of module M00126.
Step 2: Formamidopyrimidine nucleoside triphosphate <=> 2,5-Diaminopyrimidine nucleoside triphosphate. Reaction R05046 (folE), as in step 2 of module M00126.
Step 3: 2,5-Diaminopyrimidine nucleoside triphosphate <=> 2,5-Diamino-6-(5'-triphosphoryl-3',4'-trihydroxy-2'-oxopentyl)-amino-4-oxopyrimidine. Reaction R05048 (folE), as in step 3 of module M00126.
Step 4: 2,5-Diamino-6-(5'-triphosphoryl-3',4'-trihydroxy-2'-oxopentyl)-amino-4-oxopyrimidine <=> 7,8-Dihydroneopterin 3'-triphosphate. Reaction R04639 (folE), as in step 4 of module M00126.
